One subsystem of SRR9219961.asm1 (Gibbons-Lab/2021_microbiome_course_data), a genome-scale metabolic model of an organism or community that the file does not name: 8 reactions and 6 genes.
The model file names no subsystems; reactions are grouped by the subsystem or pathway that their identifiers have in BiGG, VMH, KEGG or MetaCyc, so a group may be only a fragment of its pathway.

reaction | equation | compartment | EC | gene rule | PMID
DCMP deaminase | DCMP + H2O + H+ -> DUMP + Ammonium | cytosol | 3.5.4.12 | k141_183_34 | -
Dihydropyrimidinase | 5,6-dihydrouracil + H2O -> N-Carbamoyl-beta-alanine + H+ | cytosol | 3.5.2.2 | k141_85_26 | -
Pyrimidine-nucleoside phosphorylase (cytosine) | Cytosine + Alpha-D-Ribose 1-phosphate <-> Cytidine + Phosphate | cytosol | 2.4.2.2 | k141_152_11 | -
ITP:cytidine 5'-phosphotransferase | Cytidine + ITP -> CMP + H+ + IDP | cytosol | 2.7.1.48 | k141_71_18 | -
Pyruvate kinase(5) | H+ + IDP + Phosphoenolpyruvate -> ITP + Pyruvate | cytosol | 2.7.1.40 | k141_51_1 | -
Uridine kinase (ITP:Uridine) | ITP + Uridine -> H+ + IDP + UMP | cytosol | 2.7.1.48 | k141_71_18 | -
RNTR3_2 | CTP + Reduced FMN -> DCTP + FMN C17H19N4O9P + H2O | cytosol | - | k141_169_57 | -
RNTR4_2 | Reduced FMN + UTP -> DUTP + FMN C17H19N4O9P + H2O | cytosol | - | k141_169_57 | -

Subsystem: Pyrimidine metabolism